One subsystem of 568814.3 (emmamglass/PATHGENN), a genome-scale metabolic model of Streptococcus suis BM407: 16 reactions and 24 genes.
The model file names no subsystems; reactions are grouped by the subsystem or pathway that their identifiers have in BiGG, VMH, KEGG or MetaCyc, so a group may be only a fragment of its pathway.
Identifiers like sgw:D7D53_08765 are KEGG genes, often of other species, which seem to stand in for this genome's matching genes.

1. chitobiose N-acetylglucosaminohydrolase, EC 3.2.1.52
   Chitobiose + H2O ⇌ 2 N-Acetyl-beta-D-glucosamine  (cytosol)
   Genes: sgw:D7D53_08765 or stv:V470_00295 or ssb:SSUBM407_0787 or vig:BKP57_05100 or cprv:CYPRO_2013 or ssb:SSUBM407_1236 or ssb:SSUBM407_0788 or ssus:NJAUSS_1765

2. Ctp:N-Glycoloylneuraminate Cytidylyltransferase, EC 2.7.7.43
   NeuNGc + CTP → CMP-NeuNGc + PPi + H+  (cytosol)
   Genes: ssb:SSUBM407_1277

3. phosphoenolpyruvate:N-acetyl-D-mannosamine C-(1-carboxyvinyl)transferase (phosphate-hydrolysing, 2-carboxy-2-oxoethyl-forming), EC 2.5.1.56
   N-Acetyl-D-mannosamine + H2O + Phosphoenolpyruvate → Phosphate + 5-acetamido-3,5-dideoxy-D-glycero-beta-D-galacto-non-2-ulopyranosonate  (cytosol)
   Genes: ssb:SSUBM407_1280

4. CTP:N-acetylneuraminate cytidylyltransferase, EC 2.7.7.43
   5-acetamido-3,5-dideoxy-D-glycero-beta-D-galacto-non-2-ulopyranosonate + CTP → CMP-N-acetylneuraminate + PPi + H+  (cytosol)
   Genes: ssb:SSUBM407_1277

5. N-Acetylmuramate 6-Phosphate Hydro-Lyase (N-Acetyl-D-Glucosamine 6-Phosphate Forming), EC 4.2.1.126
   2-acetamido-3-O-[(1R)-1-carboxylatoethyl]-2-deoxy-6-O-phosphonato-beta-D-glucopyranose + H2O ⇌ D-Lactate + N-Acetyl-D-glucosamine 6-phosphate  (cytosol)
   Genes: ssb:SSUBM407_1796

6. N-Acetyl-D-glucosamine 6-phosphate 2-epimerase, EC 5.1.3.9
   N-Acetyl-D-glucosamine 6-phosphate ⇌ N-Acetylmannosamine 6-phosphate  (cytosol)
   Genes: ssb:SSUBM407_0559

7. Phosphoenolpyruvate:N-Acetyl-D-Mannosamine-6-Phosphate C-(1-Carboxyvinyl)Transferase (Phosphate-Hydrolysing, 2-Carboxy-2-Oxoethyl-Forming), EC 2.5.1.56, 2.5.1.57
   H2O + Phosphoenolpyruvate + N-Acetylmannosamine 6-phosphate → N-Acetylneuraminate 9-phosphate + Phosphate  (cytosol)
   Genes: ssb:SSUBM407_1280

8. N-Acetyl-D-glucosamine-6-phosphate amidohydrolase, EC 3.5.1.25
   H2O + N-Acetyl-D-glucosamine 6-phosphate ⇌ Acetate + D-Glucosamine phosphate  (cytosol)
   Genes: ssb:SSUBM407_0693

9. Phosphoglucosamine Mutase, EC 5.4.2.10
   D-Glucosamine phosphate ⇌ D-Glucosamine1-phosphate  (cytosol)
   Genes: ssb:SSUBM407_1367

10. Glucosamine-1-Phosphate N-Acetyltransferase, EC 2.3.1.157
   Acetyl-CoA + D-Glucosamine1-phosphate → CoA + H+ + N-Acetyl-D-glucosamine1-phosphate  (cytosol)
   Genes: ssb:SSUBM407_1474

11. Udp-N-Acetylglucosamine Diphosphorylase, EC 2.7.7.23
   N-Acetyl-D-glucosamine1-phosphate + UTP ⇌ PPi + UDP-N-acetylglucosamine  (cytosol)
   Genes: ssb:SSUBM407_1474

12. UDP-N-acetyl-D-glucosamine 2-epimerase, EC 5.1.3.14
   UDP-N-acetylglucosamine ⇌ UDP-N-acetyl-D-mannosamine  (cytosol)
   Genes: lgz:NCTC10812_01042

13. Phosphoenolpyruvate:Udp-N-Acetyl-D-Glucosamine 1-Carboxyvinyl-Transferase, EC 2.5.1.7
   UDP-N-acetylglucosamine + Phosphoenolpyruvate → UDP-N-acetylglucosamine enolpyruvate + Phosphate  (cytosol)
   Genes: serj:SGUI_0525 or ssu:SSU05_1170 or orn:DV701_03615 or ssb:SSUBM407_1509 or sxi:SXIM_46370

14. UDP-N-acetylmuramate:NADP+ oxidoreductase, EC 1.1.1.158, 1.3.1.98
   NADP + UDP-MurNAc ⇌ NADPH + H+ + UDP-N-acetylglucosamine enolpyruvate  (cytosol)
   Genes: ssb:SSUBM407_1084

15. UDP-N-acetylmuramate:NADP+ oxidoreductase, EC 1.1.1.158, 1.3.1.98
   UDP-MurNAc + NAD ⇌ NADH + H+ + UDP-N-acetylglucosamine enolpyruvate  (cytosol)
   Genes: ssb:SSUBM407_1084

16. D-Glucosamine-6-Phosphate Aminohydrolase (Ketol Isomerizing), EC 3.5.99.6
   H2O + D-Glucosamine phosphate ⇌ NH3 + 6-O-phosphonato-beta-D-fructofuranose  (cytosol)
   Genes: ssb:SSUBM407_0199 or ssb:SSUBM407_1233

Subsystem: Amino sugar and nucleotide sugar metabolism